# Microbial metabolism in diverse environments - Gordonia pseudamarae (part 2 of 2)
KEGG pathway gpd01120
Organism: Gordonia pseudamarae (Prokaryotes > Bacteria > Actinomycetota > Gordonia)
Derived from the reference map by orthology, which does not show that the pathway is active here.

[Further reactions]
Porphobilinogen <=> Hydroxymethylbilane. 4 Porphobilinogen + H2O <=> Hydroxymethylbilane + 4 Ammonia (R00084, EC 2.5.1.61). Catalysed by hydroxymethylbilane synthase: hemC (GII33_18755).
Hydroxymethylbilane <=> Uroporphyrinogen III. Hydroxymethylbilane <=> Uroporphyrinogen III + H2O (R03165, EC 4.2.1.75). Catalysed by uroporphyrinogen-III synthase: GII33_16575; uroporphyrinogen III methyltransferase / synthase: GII33_18750.
Uroporphyrinogen III <=> Precorrin 2. 2 S-Adenosyl-L-methionine + Uroporphyrinogen III <=> 2 S-Adenosyl-L-homocysteine + Precorrin 2 (R03194, EC 2.1.1.107). Catalysed by uroporphyrin-III C-methyltransferase / precorrin-2 dehydrogenase / sirohydrochlorin ferrochelatase: cobA (GII33_09480); uroporphyrinogen III methyltransferase / synthase: GII33_18750.
Precorrin 2 <=> Sirohydrochlorin. Precorrin 2 + NAD+ <=> Sirohydrochlorin + NADH + H+ (R03947, EC 1.3.1.76). Catalysed by uroporphyrin-III C-methyltransferase / precorrin-2 dehydrogenase / sirohydrochlorin ferrochelatase: cobA.
Isocitrate <=> Glyoxylate. Isocitrate <=> Succinate + Glyoxylate (R00479, EC 4.1.3.1). Catalysed by isocitrate/methylisocitrate lyase: aceA.
3-Phospho-D-glycerate <=> 3-Phosphonooxypyruvate. 3-Phospho-D-glycerate + NAD+ <=> 3-Phosphonooxypyruvate + NADH + H+ (R01513, EC 1.1.1.95). Catalysed by D-3-phosphoglycerate dehydrogenase / 2-oxoglutarate reductase: GII33_14680.
D-Fructose 6-phosphate <=> D-Fructose 1,6-bisphosphate. Diphosphate + D-Fructose 6-phosphate <=> Orthophosphate + D-Fructose 1,6-bisphosphate (R00764, EC 2.7.1.90). Catalysed by ATP-dependent phosphofructokinase / diphosphate-dependent phosphofructokinase: GII33_14755.
D-Ribose 5-phosphate <=> 5-Phospho-alpha-D-ribose 1-diphosphate. ATP + D-Ribose 5-phosphate <=> AMP + 5-Phospho-alpha-D-ribose 1-diphosphate (R01049, EC 2.7.6.1). Catalysed by ribose-phosphate pyrophosphokinase: GII33_06210.
Hydrogen sulfide + O-Acetyl-L-serine <=> Acetate + L-Cysteine. O-Acetyl-L-serine + Hydrogen sulfide <=> L-Cysteine + Acetate (R00897, EC 2.5.1.47). Catalysed by cysteine synthase: GII33_18650.
L-Serine <=> 5,10-Methylenetetrahydromethanopterin. L-Serine + 5,6,7,8-Tetrahydromethanopterin <=> 5,10-Methylenetetrahydromethanopterin + Glycine + H2O (R09099, EC 2.1.2.1). Catalysed by glycine hydroxymethyltransferase: GII33_06595.
2-Phospho-D-glycerate <=> 3-Phospho-D-glycerate (R01518, EC 5.4.2.11). Catalysed by 2,3-bisphosphoglycerate-dependent phosphoglycerate mutase: GII33_18855.
alpha-D-Glucose 6-phosphate <=> beta-D-Fructose 6-phosphate (R02740, EC 5.3.1.9). Catalysed by glucose-6-phosphate isomerase: GII33_05490.
4-Hydroxybenzoate <=> 3,4-Dihydroxybenzoate. 4-Hydroxybenzoate + Oxygen + NADPH + H+ <=> 3,4-Dihydroxybenzoate + NADP+ + H2O (R01298, EC 1.14.13.2). Catalysed by p-hydroxybenzoate 3-monooxygenase: GII33_11535.
Formaldehyde <=> Formate. 2 Formaldehyde + H2O <=> Formate + Methanol (R00614, EC 1.2.98.1). Catalysed by formaldehyde dismutase / methanol dehydrogenase: mdo (GII33_01450), mdo (GII33_08060).
S-(Hydroxymethyl)glutathione <=> S-Formylglutathione. S-(Hydroxymethyl)glutathione + NAD+ <=> S-Formylglutathione + NADH + H+ (R06983, EC 1.1.1.284). Catalysed by S-(hydroxymethyl)glutathione dehydrogenase / alcohol dehydrogenase: GII33_02715, GII33_14065.
Methylamine <=> N-Methyl-L-glutamate. Methylamine + L-Glutamate <=> Ammonia + N-Methyl-L-glutamate (R01586, EC 2.1.1.21). Catalysed by methylamine---glutamate N-methyltransferase subunit A: GII33_01110; methylamine---glutamate N-methyltransferase subunit B: GII33_01115; methylamine---glutamate N-methyltransferase subunit C: GII33_01120.
D-Gluconic acid <=> 6-Phospho-D-gluconate. ATP + D-Gluconic acid <=> ADP + 6-Phospho-D-gluconate (R01737, EC 2.7.1.12). Catalysed by gluconokinase: GII33_02445.
L-Aspartate 4-semialdehyde <=> (2S,4S)-4-Hydroxy-2,3,4,5-tetrahydrodipicolinate. L-Aspartate 4-semialdehyde + Pyruvate <=> (2S,4S)-4-Hydroxy-2,3,4,5-tetrahydrodipicolinate + H2O (R10147, EC 4.3.3.7). Catalysed by 4-hydroxy-tetrahydrodipicolinate synthase: dapA (GII33_09705).
Pimeloyl-CoA <=> 6-Carboxyhex-2-enoyl-CoA. Pimeloyl-CoA + NAD+ <=> 6-Carboxyhex-2-enoyl-CoA + NADH + H+ (R05311, EC 1.3.1.62). Catalysed by pimeloyl-CoA dehydrogenase large subunit: GII33_02030; pimeloyl-CoA dehydrogenase small subunit: GII33_02025.
3-Hydroxypimeloyl-CoA <=> 3-Oxopimeloyl-CoA. 3-Hydroxypimeloyl-CoA + NAD+ <=> 3-Oxopimeloyl-CoA + NADH + H+ (R05305, EC 1.1.1.35). Catalysed by 3-hydroxyacyl-CoA dehydrogenase / enoyl-CoA hydratase / 3-hydroxybutyryl-CoA epimerase: GII33_01445.
3-Oxopimeloyl-CoA <=> Glutaryl-CoA. 3-Oxopimeloyl-CoA + CoA <=> Glutaryl-CoA + Acetyl-CoA (R05586, EC 2.3.1.16). Catalysed by acetyl-CoA acyltransferase: GII33_03800, GII33_03885, GII33_15145, GII33_04090, GII33_04105, GII33_16450, GII33_19365.
5-Hydroxyisourate <=> 5-Hydroxy-2-oxo-4-ureido-2,5-dihydro-1H-imidazole-5-carboxylate. 5-Hydroxyisourate + H2O <=> 5-Hydroxy-2-oxo-4-ureido-2,5-dihydro-1H-imidazole-5-carboxylate (R06601, EC 3.5.2.17). Catalysed by 5-hydroxyisourate hydrolase: uraH (GII33_07550).
5-Hydroxy-2-oxo-4-ureido-2,5-dihydro-1H-imidazole-5-carboxylate <=> (S)-Allantoin. 5-Hydroxy-2-oxo-4-ureido-2,5-dihydro-1H-imidazole-5-carboxylate <=> (S)-Allantoin + CO2 (R06604, EC 4.1.1.97). Catalysed by 2-oxo-4-hydroxy-4-carboxy-5-ureidoimidazoline decarboxylase: uraD (GII33_07555).
(S)-Allantoin <=> Allantoate. (S)-Allantoin + H2O <=> Allantoate (R02425, EC 3.5.2.5). Catalysed by allantoinase: puuE (GII33_09340).
Allantoate <=> (S)-Ureidoglycolate + Urea. Allantoate + H2O <=> (S)-Ureidoglycolate + Urea (R02422, EC 3.5.3.4). Catalysed by allantoicase: GII33_03650.
Urea <=> HCO3- + Ammonia. Urea + 2 H2O <=> HCO3- + 2 Ammonia (R13420, EC 3.5.1.5). Catalysed by urease subunit alpha: GII33_12285; urease subunit gamma/beta: GII33_12290.
Ammonia <=> L-Glutamine. ATP + L-Glutamate + Ammonia <=> ADP + Orthophosphate + L-Glutamine (R00253, EC 6.3.1.2). Catalysed by glutamine synthetase: glnT (GII33_01105), GII33_05370, glnA (GII33_13705), glnA (GII33_13730).
(S)-Allantoin <=> (R)(-)-Allantoin (R03925, EC 5.1.99.3). Catalysed by allantoin racemase: GII33_02310, GII33_17465.
Urate <=> 5-Hydroxyisourate. Urate + NADH + H+ + Oxygen <=> 5-Hydroxyisourate + NAD+ + H2O (R09514, EC 1.14.13.113). Catalysed by FAD-dependent urate hydroxylase: hpxO (GII33_15425); FAD-dependent urate hydroxylase: GII33_04415.
Acrylic acid <=> Acrylamide. Acrylic acid + Ammonia <=> Acrylamide + H2O (R05551, EC 3.5.1.4). Catalysed by amidase: GII33_02035.
3'-Phosphoadenylyl sulfate <=> Adenylyl sulfate. 3'-Phosphoadenylyl sulfate + H2O <=> Adenylyl sulfate + Orthophosphate (R00508, EC 3.1.3.7). Catalysed by 3'(2'), 5'-bisphosphate nucleotidase: GII33_04010, GII33_05475; bifunctional oligoribonuclease and PAP phosphatase NrnA: GII33_09550.
O-Succinyl-L-homoserine + Hydrogen sulfide <=> L-Homocysteine + Succinate (R01288, EC 2.5.1.48, 2.5.1.-). Catalysed by cystathionine gamma-synthase: GII33_06470; O-succinylhomoserine sulfhydrylase: GII33_03615.
3-Oxoadipate <=> 3-Oxoadipyl-CoA. Succinyl-CoA + 3-Oxoadipate <=> Succinate + 3-Oxoadipyl-CoA (R02990, EC 2.8.3.6). Catalysed by 3-oxoadipate CoA-transferase, alpha subunit: GII33_02395; 3-oxoadipate CoA-transferase, beta subunit: GII33_02400.
Thiosulfate <=> Sulfite. Thiosulfate + Cyanide ion <=> Sulfite + Thiocyanate (R01931, EC 2.8.1.1). Catalysed by thiosulfate/3-mercaptopyruvate sulfurtransferase: GII33_04810, GII33_07590, GII33_20815.
D-Glucose 1-phosphate <=> UDP-glucose. UTP + D-Glucose 1-phosphate <=> Diphosphate + UDP-glucose (R00289, EC 2.7.7.9). Catalysed by UTP--glucose-1-phosphate uridylyltransferase: GII33_05675.
UDP-glucose <=> UDP-glucuronate. UDP-glucose + H2O + 2 NAD+ <=> UDP-glucuronate + 2 NADH + 2 H+ (R00286, EC 1.1.1.22). Catalysed by UDPglucose 6-dehydrogenase: GII33_12225.
O-Phospho-L-serine <=> L-Serine. O-Phospho-L-serine + H2O <=> L-Serine + Orthophosphate (R00582, EC 3.1.3.3). Catalysed by phosphoserine phosphatase: serB (GII33_15345).
Ethanol <=> Acetaldehyde. Ethanol + NAD+ <=> Acetaldehyde + NADH + H+ (R00754, EC 1.1.1.1). Catalysed by S-(hydroxymethyl)glutathione dehydrogenase / alcohol dehydrogenase: GII33_02715, GII33_14065; alcohol dehydrogenase, propanol-preferring: GII33_00900.
D-Fructose 1-phosphate <=> Glycerone phosphate. D-Fructose 1-phosphate <=> Glycerone phosphate + D-Glyceraldehyde (R02568, EC 4.1.2.13). Catalysed by fructose-bisphosphate aldolase, class II: fbaA.
beta-D-Glucose <=> beta-D-Glucose 6-phosphate. ATP + beta-D-Glucose <=> ADP + beta-D-Glucose 6-phosphate (R01600, EC 2.7.1.2). Catalysed by glucokinase: GII33_13505.
beta-D-Glucose <=> beta-D-Glucose 6-phosphate. Polyphosphate + beta-D-Glucose <=> Polyphosphate + beta-D-Glucose 6-phosphate (R02187, EC 2.7.1.63). Catalysed by polyphosphate glucokinase: GII33_09985.
alpha-D-Glucose <=> alpha-D-Glucose 6-phosphate. ATP + alpha-D-Glucose <=> ADP + alpha-D-Glucose 6-phosphate (R01786, EC 2.7.1.2). Catalysed by glucokinase: GII33_13505.
alpha-D-Glucose <=> alpha-D-Glucose 6-phosphate. Polyphosphate + alpha-D-Glucose <=> Polyphosphate + alpha-D-Glucose 6-phosphate (R02189, EC 2.7.1.63). Catalysed by polyphosphate glucokinase: GII33_09985.
D-Glucose 1-phosphate <=> alpha-D-Glucose 6-phosphate (R00959, EC 5.4.2.2). Catalysed by phosphoglucomutase: GII33_16250.
Butanal <=> Butanoyl-CoA. Butanal + CoA + NAD+ <=> Butanoyl-CoA + NADH + H+ (R01172, EC 1.2.1.10). Catalysed by acetaldehyde dehydrogenase: GII33_03275, GII33_08535, GII33_16070, GII33_21670.
myo-Inositol <=> 2,4,6/3,5-Pentahydroxycyclohexanone. myo-Inositol + NAD+ <=> 2,4,6/3,5-Pentahydroxycyclohexanone + NADH + H+ (R01183, EC 1.1.1.18). Catalysed by myo-inositol 2-dehydrogenase / D-chiro-inositol 1-dehydrogenase: GII33_02360.
Benzoyl phosphate <=> Benzoate. Benzoyl phosphate + H2O <=> Benzoate + Orthophosphate (R01421, EC 3.6.1.7). Catalysed by acylphosphatase: GII33_09155.
Cholesterol <=> Cholest-4-en-3-one. Cholesterol + Oxygen <=> Cholest-4-en-3-one + Hydrogen peroxide (R01459, EC 1.1.3.6). Catalysed by cholesterol oxidase: GII33_12695, GII33_19180, GII33_19185.
Cholest-4-en-3-one <=> Delta4-Dafachronic acid. Cholest-4-en-3-one + 6 Reduced ferredoxin + 6 H+ + 3 Oxygen <=> Delta4-Dafachronic acid + 6 Oxidized ferredoxin + 4 H2O (R11357, EC 1.14.15.29). Catalysed by cholest-4-en-3-one 26-monooxygenase: GII33_03870, GII33_03890.
Delta4-Dafachronic acid <=> (25S)-3-Oxocholest-4-en-26-oyl-CoA. ATP + Delta4-Dafachronic acid + CoA <=> AMP + Diphosphate + (25S)-3-Oxocholest-4-en-26-oyl-CoA (R10770, EC 6.2.1.42). Catalysed by 3-oxocholest-4-en-26-oate---CoA ligase: GII33_02620, GII33_02645, GII33_02945, GII33_03300.
(25S)-3-Oxocholest-4-en-26-oyl-CoA <=> 3-Oxocholest-4,24-dien-26-oyl-CoA. (25S)-3-Oxocholest-4-en-26-oyl-CoA + Acceptor <=> 3-Oxocholest-4,24-dien-26-oyl-CoA + Reduced acceptor (R13463, EC 1.3.99.-). Catalysed by 3-oxocholest-4-en-26-oyl-CoA dehydrogenase alpha subunit: GII33_03335; 3-oxocholest-4-en-26-oyl-CoA dehydrogenase beta subunit: GII33_03330.
(25R)-3-Oxocholest-4-en-26-oate <=> (25R)-3-Oxocholest-4-en-26-oyl-CoA. (25R)-3-Oxocholest-4-en-26-oate + ATP + CoA <=> (25R)-3-Oxocholest-4-en-26-oyl-CoA + AMP + Diphosphate (R13461, EC 6.2.1.42). Catalysed by 3-oxocholest-4-en-26-oate---CoA ligase: GII33_02620, GII33_02645, GII33_02945, GII33_03300.
Pyridoxamine <=> Pyridoxal. Pyridoxamine + H2O + Oxygen <=> Pyridoxal + Ammonia + Hydrogen peroxide (R01710, EC 1.4.3.5). Catalysed by pyridoxamine 5'-phosphate oxidase: pdxH (GII33_05255).
Pyridoxine <=> Pyridoxal. Pyridoxine + Oxygen <=> Pyridoxal + Hydrogen peroxide (R01711, EC 1.4.3.5). Catalysed by pyridoxamine 5'-phosphate oxidase: pdxH.
L-Homoserine <=> O-Phospho-L-homoserine. ATP + L-Homoserine <=> ADP + O-Phospho-L-homoserine (R01771, EC 2.7.1.39). Catalysed by homoserine kinase: GII33_07930.
O-Phospho-L-homoserine <=> L-Threonine. O-Phospho-L-homoserine + H2O <=> L-Threonine + Orthophosphate (R01466, EC 4.2.3.1). Catalysed by threonine synthase: GII33_07925.
L-Homoserine <=> L-Aspartate 4-semialdehyde. L-Homoserine + NAD+ <=> L-Aspartate 4-semialdehyde + NADH + H+ (R01773, EC 1.1.1.3). Catalysed by homoserine dehydrogenase: GII33_07920.
L-Homoserine <=> L-Aspartate 4-semialdehyde. L-Homoserine + NADP+ <=> L-Aspartate 4-semialdehyde + NADPH + H+ (R01775, EC 1.1.1.3). Catalysed by homoserine dehydrogenase: GII33_07920.
L-Homoserine <=> O-Succinyl-L-homoserine. Succinyl-CoA + L-Homoserine <=> CoA + O-Succinyl-L-homoserine (R01777, EC 2.3.1.46). Catalysed by homoserine O-acetyltransferase/O-succinyltransferase: GII33_07175, GII33_07180.
Androstenedione <=> Androsta-1,4-diene-3,17-dione. Androstenedione + Acceptor <=> Androsta-1,4-diene-3,17-dione + Reduced acceptor (R09884, EC 1.3.99.4). Catalysed by 3-oxosteroid 1-dehydrogenase: GII33_03265, GII33_04220, GII33_04290, GII33_16000, GII33_21730.
Androsta-1,4-diene-3,17-dione <=> 9alpha-Hydroxyandrosta-1,4-diene-3,17-dione. Androsta-1,4-diene-3,17-dione + 2 Reduced ferredoxin + 2 H+ + Oxygen <=> 9alpha-Hydroxyandrosta-1,4-diene-3,17-dione + 2 Oxidized ferredoxin + H2O (R09860, EC 1.14.15.30). Catalysed by 3-ketosteroid 9alpha-monooxygenase subunit A: GII33_03925, GII33_21770; 3-ketosteroid 9alpha-monooxygenase subunit B: GII33_04450, GII33_17530, GII33_21775.
3-Hydroxy-9,10-secoandrosta-1,3,5(10)-triene-9,17-dione <=> 3,4-Dihydroxy-9,10-secoandrosta-1,3,5(10)-triene-9,17-dione. 3-Hydroxy-9,10-secoandrosta-1,3,5(10)-triene-9,17-dione + Reduced FMN + Oxygen <=> 3,4-Dihydroxy-9,10-secoandrosta-1,3,5(10)-triene-9,17-dione + FMN + H2O (R09819, EC 1.14.14.12). Catalysed by 3-hydroxy-9,10-secoandrosta-1,3,5(10)-triene-9,17-dione monooxygenase: GII33_03930, GII33_04200, GII33_21765.
3,4-Dihydroxy-9,10-secoandrosta-1,3,5(10)-triene-9,17-dione <=> 3-Hydroxy-5,9,17-trioxo-4,5:9,10-disecoandrosta-1(10),2-dien-4-oate. 3,4-Dihydroxy-9,10-secoandrosta-1,3,5(10)-triene-9,17-dione + Oxygen <=> 3-Hydroxy-5,9,17-trioxo-4,5:9,10-disecoandrosta-1(10),2-dien-4-oate (R04597, EC 1.13.11.25). Catalysed by 3,4-dihydroxy-9,10-secoandrosta-1,3,5(10)-triene-9,17-dione 4,5-dioxygenase: GII33_03935, GII33_21760.
Links 3-Hydroxy-5,9,17-trioxo-4,5:9,10-disecoandrosta-1(10),2-dien-4-oate and 3-[(3aS,4S,7aS)-7a-Methyl-1,5-dioxo-octahydro-1H-inden-4-yl]propanoate. 3-Hydroxy-5,9,17-trioxo-4,5:9,10-disecoandrosta-1(10),2-dien-4-oate + H2O <=> 3-[(3aS,4S,7aS)-7a-Methyl-1,5-dioxo-octahydro-1H-inden-4-yl]propanoate + (2Z,4Z)-2-Hydroxyhexa-2,4-dienoate (R09883, EC 3.7.1.17). Catalysed by 4,5:9,10-diseco-3-hydroxy-5,9,17-trioxoandrosta-1(10),2-diene-4-oate hydrolase: GII33_04205, GII33_08475, GII33_16055.
3-[(3aS,4S,7aS)-7a-Methyl-1,5-dioxo-octahydro-1H-inden-4-yl]propanoate <=> 3-[(3aS,4S,7aS)-7a-Methyl-1,5-dioxo-octahydro-1H-inden-4-yl]propanoyl-CoA. ATP + 3-[(3aS,4S,7aS)-7a-Methyl-1,5-dioxo-octahydro-1H-inden-4-yl]propanoate + CoA <=> AMP + Diphosphate + 3-[(3aS,4S,7aS)-7a-Methyl-1,5-dioxo-octahydro-1H-inden-4-yl]propanoyl-CoA (R10769, EC 6.2.1.41). Catalysed by HIP---CoA ligase: GII33_03785.
3-[(3aS,4S,7aS)-7a-Methyl-1,5-dioxo-octahydro-1H-inden-4-yl]propanoyl-CoA <=> 3-[(3aS,4S,5R,7aS)-5-Hydroxy-7a-methyl-1-oxooctahydro-1H-inden-4-yl]propanoyl-CoA (R13475, EC 1.1.-.-). Catalysed by hydroxylacyl dehydrogenase: GII33_03795.
(S)-Lactate <=> Pyruvate. (S)-Lactate + NAD+ <=> Pyruvate + NADH + H+ (R00703, EC 1.1.1.27). Catalysed by L-lactate dehydrogenase: GII33_18435.
Cyclohexanone <=> epsilon-Caprolactone. Cyclohexanone + Oxygen + NADPH + H+ <=> epsilon-Caprolactone + NADP+ + H2O (R02231, EC 1.14.13.22). Catalysed by cyclohexanone monooxygenase: GII33_03015.
N-Succinyl-LL-2,6-diaminoheptanedioate <=> LL-2,6-Diaminoheptanedioate. N-Succinyl-LL-2,6-diaminoheptanedioate + H2O <=> Succinate + LL-2,6-Diaminoheptanedioate (R02734, EC 3.5.1.18). Catalysed by succinyl-diaminopimelate desuccinylase: GII33_15535.
LL-2,6-Diaminoheptanedioate <=> meso-2,6-Diaminoheptanedioate (R02735, EC 5.1.1.7). Catalysed by diaminopimelate epimerase: GII33_09840.
meso-2,6-Diaminoheptanedioate <=> L-Lysine. meso-2,6-Diaminoheptanedioate <=> L-Lysine + CO2 (R00451, EC 4.1.1.20). Catalysed by diaminopimelate decarboxylase: lysA (GII33_07915).
D-Fructose <=> D-Fructose 1-phosphate. Protein N(pi)-phospho-L-histidine + D-Fructose <=> Protein histidine + D-Fructose 1-phosphate (R03232, EC 2.7.1.202). Catalysed by fructose PTS system EIIBC or EIIC component: GII33_09855.
2-Hydroxycyclohexan-1-one <=> 1-Oxa-2-oxo-3-hydroxycycloheptane. NADPH + 2-Hydroxycyclohexan-1-one + H+ + Oxygen <=> NADP+ + 1-Oxa-2-oxo-3-hydroxycycloheptane + H2O (R06622, EC 1.14.13.22). Catalysed by cyclohexanone monooxygenase: GII33_03015.
2-Carboxy-2,5-dihydro-5-oxofuran-2-acetate <=> 2-Oxo-2,3-dihydrofuran-5-acetate. 2-Carboxy-2,5-dihydro-5-oxofuran-2-acetate <=> 2-Oxo-2,3-dihydrofuran-5-acetate + CO2 (R03470, EC 4.1.1.44). Catalysed by 4-carboxymuconolactone decarboxylase: GII33_04530, GII33_05780, GII33_05795, GII33_17775.
D-Allose 6-phosphate <=> D-Allulose 6-phosphate (R09030, EC 5.3.1.6). Catalysed by ribose 5-phosphate isomerase B: GII33_08805.
3-Hydroxy-3-(4-methylpent-3-en-1-yl)glutaryl-CoA <=> 7-Methyl-3-oxo-6-octenoyl-CoA. 3-Hydroxy-3-(4-methylpent-3-en-1-yl)glutaryl-CoA <=> 7-Methyl-3-oxo-6-octenoyl-CoA + Acetate (R08090, EC 4.1.3.4). Catalysed by hydroxymethylglutaryl-CoA lyase: GII33_08700.
7-Methyl-3-oxo-6-octenoyl-CoA <=> 5-Methylhex-4-enoyl-CoA + Acetyl-CoA. 7-Methyl-3-oxo-6-octenoyl-CoA + CoA <=> 5-Methylhex-4-enoyl-CoA + Acetyl-CoA (R08091, EC 2.3.1.16). Catalysed by acetyl-CoA acyltransferase: GII33_03800, GII33_03885, GII33_15145, GII33_04090, GII33_04105, GII33_16450, GII33_19365.
(2E)-5-Methylhexa-2,4-dienoyl-CoA <=> 3-Hydroxy-5-methylhex-4-enoyl-CoA. (2E)-5-Methylhexa-2,4-dienoyl-CoA + H2O <=> 3-Hydroxy-5-methylhex-4-enoyl-CoA (R08093, EC 4.2.1.17). Catalysed by enoyl-CoA hydratase: GII33_15315, GII33_19805, GII33_21805; 3-hydroxyacyl-CoA dehydrogenase / enoyl-CoA hydratase / 3-hydroxybutyryl-CoA epimerase: GII33_01445.
3-Hydroxy-5-methylhex-4-enoyl-CoA <=> 5-Methyl-3-oxo-4-hexenoyl-CoA. 3-Hydroxy-5-methylhex-4-enoyl-CoA + NAD+ <=> 5-Methyl-3-oxo-4-hexenoyl-CoA + NADH + H+ (R08094, EC 1.1.1.35). Catalysed by 3-hydroxyacyl-CoA dehydrogenase / enoyl-CoA hydratase / 3-hydroxybutyryl-CoA epimerase: GII33_01445.
5-Methyl-3-oxo-4-hexenoyl-CoA <=> 3-Methylcrotonyl-CoA. 5-Methyl-3-oxo-4-hexenoyl-CoA + CoA <=> 3-Methylcrotonyl-CoA + Acetyl-CoA (R08095, EC 2.3.1.16). Catalysed by acetyl-CoA acyltransferase: GII33_03800, GII33_03885, GII33_15145, GII33_04090, GII33_04105, GII33_16450, GII33_19365.
O-Phospho-L-serine <=> 3-Phosphonooxypyruvate. O-Phospho-L-serine + 2-Oxoglutarate <=> 3-Phosphonooxypyruvate + L-Glutamate (R04173, EC 2.6.1.52). Catalysed by phosphoserine aminotransferase: GII33_05245.
2,3,4,5-Tetrahydrodipicolinate <=> (2S,4S)-4-Hydroxy-2,3,4,5-tetrahydrodipicolinate. 2,3,4,5-Tetrahydrodipicolinate + NAD+ + H2O <=> (2S,4S)-4-Hydroxy-2,3,4,5-tetrahydrodipicolinate + NADH + H+ (R04198, EC 1.17.1.8). Catalysed by 4-hydroxy-tetrahydrodipicolinate reductase: GII33_09655, GII33_19170.
2,3,4,5-Tetrahydrodipicolinate <=> (2S,4S)-4-Hydroxy-2,3,4,5-tetrahydrodipicolinate. 2,3,4,5-Tetrahydrodipicolinate + NADP+ + H2O <=> (2S,4S)-4-Hydroxy-2,3,4,5-tetrahydrodipicolinate + NADPH + H+ (R04199, EC 1.17.1.8). Catalysed by 4-hydroxy-tetrahydrodipicolinate reductase: GII33_09655, GII33_19170.
2,3,4,5-Tetrahydrodipicolinate <=> N-Succinyl-2-L-amino-6-oxoheptanedioate. Succinyl-CoA + 2,3,4,5-Tetrahydrodipicolinate + H2O <=> CoA + N-Succinyl-2-L-amino-6-oxoheptanedioate (R04365, EC 2.3.1.117). Catalysed by 2,3,4,5-tetrahydropyridine-2,6-dicarboxylate N-succinyltransferase: dapD (GII33_15540).
N-Succinyl-LL-2,6-diaminoheptanedioate <=> N-Succinyl-2-L-amino-6-oxoheptanedioate. N-Succinyl-LL-2,6-diaminoheptanedioate + 2-Oxoglutarate <=> N-Succinyl-2-L-amino-6-oxoheptanedioate + L-Glutamate (R04475, EC 2.6.1.17). Catalysed by acetylornithine/N-succinyldiaminopimelate aminotransferase: GII33_12675; N-succinyldiaminopimelate aminotransferase: GII33_05095.
1,2-Dichloroethane <=> 2-Chloroethanol. 1,2-Dichloroethane + H2O <=> 2-Chloroethanol + Hydrochloric acid (R05284, EC 3.8.1.5). Catalysed by haloalkane dehalogenase: GII33_07270.
Chloroacetaldehyde <=> Chloroacetic acid. Chloroacetaldehyde + NAD+ + H2O <=> Chloroacetic acid + NADH + H+ (R05286, EC 1.2.1.3). Catalysed by aldehyde dehydrogenase (NAD+): GII33_02970, GII33_04160, GII33_04615, GII33_05865, GII33_06410, GII33_14960, GII33_17760, GII33_19065, GII33_19860, GII33_19935.
trans-1,3-Dichloropropene <=> trans-3-Chloro-2-propene-1-ol. trans-1,3-Dichloropropene + H2O <=> trans-3-Chloro-2-propene-1-ol + Hydrochloric acid (R05367, EC 3.8.1.5). Catalysed by haloalkane dehalogenase: GII33_07270.
trans-3-Chloro-2-propene-1-ol <=> trans-3-Chloroallyl aldehyde. trans-3-Chloro-2-propene-1-ol + NAD+ <=> trans-3-Chloroallyl aldehyde + NADH + H+ (R05233, EC 1.1.1.1). Catalysed by S-(hydroxymethyl)glutathione dehydrogenase / alcohol dehydrogenase: GII33_02715, GII33_14065; alcohol dehydrogenase, propanol-preferring: GII33_00900.
trans-3-Chloroallyl aldehyde <=> trans-3-Chloroacrylic acid. trans-3-Chloroallyl aldehyde + H2O <=> trans-3-Chloroacrylic acid + 2 H+ (R05237, EC 1.2.1.3). Catalysed by aldehyde dehydrogenase (NAD+): GII33_02970, GII33_04160, GII33_04615, GII33_05865, GII33_06410, GII33_14960, GII33_17760, GII33_19065, GII33_19860, GII33_19935.
cis-1,3-Dichloropropene <=> cis-3-Chloro-2-propene-1-ol. cis-1,3-Dichloropropene + H2O <=> cis-3-Chloro-2-propene-1-ol + Hydrochloric acid (R05368, EC 3.8.1.5). Catalysed by haloalkane dehalogenase: GII33_07270.
cis-3-Chloro-2-propene-1-ol <=> cis-3-Chloroallyl aldehyde. cis-3-Chloro-2-propene-1-ol + NAD+ <=> cis-3-Chloroallyl aldehyde + NADH + H+ (R05234, EC 1.1.1.1). Catalysed by S-(hydroxymethyl)glutathione dehydrogenase / alcohol dehydrogenase: GII33_02715, GII33_14065; alcohol dehydrogenase, propanol-preferring: GII33_00900.
cis-3-Chloroallyl aldehyde <=> cis-3-Chloroacrylic acid. cis-3-Chloroallyl aldehyde + H2O <=> cis-3-Chloroacrylic acid + 2 H+ (R05238, EC 1.2.1.3). Catalysed by aldehyde dehydrogenase (NAD+): GII33_02970, GII33_04160, GII33_04615, GII33_05865, GII33_06410, GII33_14960, GII33_17760, GII33_19065, GII33_19860, GII33_19935.
1,3,4,6-Tetrachloro-1,4-cyclohexadiene <=> 2,4,5-Trichloro-2,5-cyclohexadiene-1-ol. 1,3,4,6-Tetrachloro-1,4-cyclohexadiene + H2O <=> 2,4,5-Trichloro-2,5-cyclohexadiene-1-ol + Hydrochloric acid (R05369, EC 3.8.1.5). Catalysed by haloalkane dehalogenase: GII33_07270.
2,4,5-Trichloro-2,5-cyclohexadiene-1-ol <=> 2,5-Dichloro-2,5-cyclohexadiene-1,4-diol. 2,4,5-Trichloro-2,5-cyclohexadiene-1-ol + H2O <=> 2,5-Dichloro-2,5-cyclohexadiene-1,4-diol + Hydrochloric acid (R05370, EC 3.8.1.5). Catalysed by haloalkane dehalogenase: GII33_07270.
Phenylacetaldehyde <=> Phenylacetic acid. Phenylacetaldehyde + NAD+ + H2O <=> Phenylacetic acid + NADH + H+ (R02536, EC 1.2.1.39). Catalysed by phenylacetaldehyde dehydrogenase: GII33_04055.
Benzoylacetyl-CoA <=> Benzoyl-CoA. Benzoylacetyl-CoA + CoA <=> Benzoyl-CoA + Acetyl-CoA (R05506, EC 2.3.1.16). Catalysed by acetyl-CoA acyltransferase: GII33_03800, GII33_03885, GII33_15145, GII33_04090, GII33_04105, GII33_16450, GII33_19365.
3-(3-Hydroxyphenyl)propanoic acid <=> 3-(2,3-Dihydroxyphenyl)propanoate. 3-(3-Hydroxyphenyl)propanoic acid + Oxygen + NADH + H+ <=> 3-(2,3-Dihydroxyphenyl)propanoate + H2O + NAD+ (R06786, EC 1.14.13.127). Catalysed by 3-(3-hydroxy-phenyl)propionate hydroxylase: GII33_16050, GII33_16095.
Phenylpropanoate <=> cis-3-(Carboxy-ethyl)-3,5-cyclo-hexadiene-1,2-diol. Phenylpropanoate + Oxygen + NADH + H+ <=> cis-3-(Carboxy-ethyl)-3,5-cyclo-hexadiene-1,2-diol + NAD+ (R06782, EC 1.14.12.19). Catalysed by 3-phenylpropionate/trans-cinnamate dioxygenase ferredoxin reductase component: GII33_19700, GII33_21840; 3-phenylpropionate/trans-cinnamate dioxygenase ferredoxin component: GII33_08505.
4-Chlorocatechol <=> 3-Chloro-cis,cis-muconate. 4-Chlorocatechol + Oxygen <=> 3-Chloro-cis,cis-muconate (R04258, EC 1.13.11.1). Catalysed by catechol 1,2-dioxygenase: catA.
Limonene-1,2-epoxide <=> Limonene-1,2-diol. Limonene-1,2-epoxide + H2O <=> Limonene-1,2-diol (R05784, EC 3.3.2.8). Catalysed by limonene-1,2-epoxide hydrolase: GII33_06195.
4'-Hydroxyacetophenone <=> 4-Hydroxyphenyl acetate. 4'-Hydroxyacetophenone + NADPH + H+ + Oxygen <=> 4-Hydroxyphenyl acetate + NADP+ + H2O (R06892, EC 1.14.13.84). Catalysed by 4-hydroxyacetophenone monooxygenase: GII33_20030.
1-Hydroxymethylnaphthalene <=> 1-Naphthaldehyde. 1-Hydroxymethylnaphthalene + NAD+ <=> 1-Naphthaldehyde + NADH + H+ (R06917, EC 1.1.1.1). Catalysed by S-(hydroxymethyl)glutathione dehydrogenase / alcohol dehydrogenase: GII33_02715, GII33_14065; alcohol dehydrogenase, propanol-preferring: GII33_00900.
(2-Naphthyl)methanol <=> 2-Naphthaldehyde. (2-Naphthyl)methanol + NAD+ <=> 2-Naphthaldehyde + NADH + H+ (R06927, EC 1.1.1.1). Catalysed by S-(hydroxymethyl)glutathione dehydrogenase / alcohol dehydrogenase: GII33_02715, GII33_14065; alcohol dehydrogenase, propanol-preferring: GII33_00900.
2-Phenylacetamide <=> Phenylacetic acid. 2-Phenylacetamide + H2O <=> Phenylacetic acid + Ammonia (R02540, EC 3.5.1.4). Catalysed by amidase: GII33_02035.
beta-1,2,3,4,5,6-Hexachlorocyclohexane <=> beta-2,3,4,5,6-Pentachlorocyclohexanol. beta-1,2,3,4,5,6-Hexachlorocyclohexane + H2O <=> beta-2,3,4,5,6-Pentachlorocyclohexanol + Hydrochloric acid (R07669, EC 3.8.1.5). Catalysed by haloalkane dehalogenase: GII33_07270.
beta-2,3,4,5,6-Pentachlorocyclohexanol <=> beta-2,3,5,6-Tetrachloro-1,4-cyclohexanediol. beta-2,3,4,5,6-Pentachlorocyclohexanol + H2O <=> beta-2,3,5,6-Tetrachloro-1,4-cyclohexanediol + Hydrochloric acid (R07670, EC 3.8.1.5). Catalysed by haloalkane dehalogenase: GII33_07270.
Benzamide <=> Benzoate. Benzamide + H2O <=> Benzoate + Ammonia (R05590, EC 3.5.1.4). Catalysed by amidase: GII33_02035.
2,4-Diamino-6-nitrotoluene <=> 4-Acetamido-2-amino-6-nitrotoluene. 2,4-Diamino-6-nitrotoluene + Acetyl-CoA <=> 4-Acetamido-2-amino-6-nitrotoluene + CoA (R08036, EC 2.3.1.5). Catalysed by arylamine N-acetyltransferase: GII33_12405.
Links (R)-(+)-Citronellal and Citronellate. (R)-(+)-Citronellal + NAD+ + H2O <=> Citronellate + NADH + H+ (R08087, EC 1.2.1.-). Catalysed by citronellol/citronellal dehydrogenase: GII33_19825.
Links (S)-(-)-Citronellal and Citronellate. (S)-(-)-Citronellal + NAD+ + H2O <=> Citronellate + NADH + H+ (R08096, EC 1.2.1.-). Catalysed by citronellol/citronellal dehydrogenase: GII33_19825.
3-Fluorocatechol <=> 2-Fluoro-cis,cis-muconate. 3-Fluorocatechol + Oxygen <=> 2-Fluoro-cis,cis-muconate (R08114, EC 1.13.11.1). Catalysed by catechol 1,2-dioxygenase: catA.
4-Fluorocatechol <=> 3-Fluoro-cis,cis-muconate. 4-Fluorocatechol + Oxygen <=> 3-Fluoro-cis,cis-muconate (R08115, EC 1.13.11.1). Catalysed by catechol 1,2-dioxygenase: catA.
Tetrachlorocatechol <=> Tetrachloro-cis,cis-muconate. Tetrachlorocatechol + Oxygen <=> Tetrachloro-cis,cis-muconate (R09134, EC 1.13.11.1). Catalysed by catechol 1,2-dioxygenase: catA.
(4S)-Limonene-1,2-epoxide <=> (1R,2R,4S)-Limonene-1,2-diol. (4S)-Limonene-1,2-epoxide + H2O <=> (1R,2R,4S)-Limonene-1,2-diol (R09387, EC 3.3.2.8). Catalysed by limonene-1,2-epoxide hydrolase: GII33_06195.
1D-chiro-Inositol <=> 1-Keto-D-chiro-inositol. 1D-chiro-Inositol + NAD+ <=> 1-Keto-D-chiro-inositol + NADH + H+ (R09951, EC 1.1.1.369). Catalysed by myo-inositol 2-dehydrogenase / D-chiro-inositol 1-dehydrogenase: GII33_02360.
5-Androstene-3,17-dione <=> Androstenedione (R09955, EC 5.3.3.1). Catalysed by steroid Delta-isomerase: GII33_00455, GII33_03895, GII33_21695.
Links beta-Citronellol and (R)-(+)-Citronellal. beta-Citronellol + NAD+ <=> (R)-(+)-Citronellal + NADH + H+ (R10125, EC 1.1.1.-). Catalysed by citronellol/citronellal dehydrogenase: GII33_19825.
Links (-)-Citronellol and (S)-(-)-Citronellal. (-)-Citronellol + NAD+ <=> (S)-(-)-Citronellal + NADH + H+ (R10126, EC 1.1.1.-). Catalysed by citronellol/citronellal dehydrogenase: GII33_19825.
Methanesulfonic acid <=> Sulfite. Methanesulfonic acid + Reduced FMN + Oxygen <=> FMN + Sulfite + H2O + Formaldehyde (R10206, EC 1.14.14.34, 1.14.14.5). Catalysed by FMN reductase: GII33_11265; alkanesulfonate monooxygenase: GII33_04840, GII33_06385, GII33_15950.
3,24-Dioxocholest-4-en-26-oyl-CoA <=> 3-Oxochol-4-en-24-oyl-CoA. 3,24-Dioxocholest-4-en-26-oyl-CoA + CoA <=> 3-Oxochol-4-en-24-oyl-CoA + Propanoyl-CoA (R13467, EC 2.3.1.16). Catalysed by acetyl-CoA acyltransferase: GII33_03800, GII33_03885, GII33_15145, GII33_04090, GII33_04105, GII33_16450, GII33_19365.
3-Oxochol-4-en-24-oyl-CoA <=> 3-Oxochol-4,22-dien-24-oyl-CoA. 3-Oxochol-4-en-24-oyl-CoA + Acceptor <=> 3-Oxochol-4,22-dien-24-oyl-CoA + Reduced acceptor (R13468, EC 1.3.99.-). Catalysed by 3-oxochol-4-en-24-oyl-CoA dehydrogenase: GII33_19790.
(22S)-Hydroxy-3-oxochol-4-en-24-oyl-CoA <=> 3,22-Dioxochol-4-en-24-oyl-CoA. (22S)-Hydroxy-3-oxochol-4-en-24-oyl-CoA + NAD+ <=> 3,22-Dioxochol-4-en-24-oyl-CoA + NADH + H+ (R13470, EC 1.1.1.-). Catalysed by (22S)-hydroxy-3-oxochol-4-en-24-oyl-CoA dehydrogenase: GII33_03345.
3,22-Dioxochol-4-en-24-oyl-CoA <=> 3-Oxopregnene-20-carboxyl-CoA. 3,22-Dioxochol-4-en-24-oyl-CoA + CoA <=> 3-Oxopregnene-20-carboxyl-CoA + Acetyl-CoA (R13471, EC 2.3.1.16). Catalysed by acetyl-CoA acyltransferase: GII33_03800, GII33_03885, GII33_15145, GII33_04090, GII33_04105, GII33_16450, GII33_19365.
3-Oxo-4,17-pregnadiene-20-carboxyl-CoA <=> 17-Hydroxy-3-oxo-4-pregnene-20-carboxyl-CoA. 3-Oxo-4,17-pregnadiene-20-carboxyl-CoA + H2O <=> 17-Hydroxy-3-oxo-4-pregnene-20-carboxyl-CoA (R13473, EC 4.2.1.-). Catalysed by 3-oxo-4,17-pregnadiene-20-carboxyl-CoA hydratase alpha subunit: GII33_02605; 3-oxo-4,17-pregnadiene-20-carboxyl-CoA hydratase beta subunit: GII33_02610.
17-Hydroxy-3-oxo-4-pregnene-20-carboxyl-CoA <=> Androstenedione. 17-Hydroxy-3-oxo-4-pregnene-20-carboxyl-CoA <=> Androstenedione + Propanoyl-CoA (R13474, EC 4.1.3.-). Catalysed by 17-hydroxy-3-oxo-4-pregnene-20-carboxyl-CoA lyase: GII33_02615.
(2E)-3-[(3aS,4S,5R,7aS)-5-Hydroxy-7a-methyl-1-oxooctahydro-1H-inden-4-yl]prop-2-enoyl-CoA <=> 3-[(3aS,4S,5R,7aS)-5-Hydroxy-7a-methyl-1-oxooctahydro-1H-inden-4-yl]-3-hydroxypropanoyl-CoA. (2E)-3-[(3aS,4S,5R,7aS)-5-Hydroxy-7a-methyl-1-oxooctahydro-1H-inden-4-yl]prop-2-enoyl-CoA + H2O <=> 3-[(3aS,4S,5R,7aS)-5-Hydroxy-7a-methyl-1-oxooctahydro-1H-inden-4-yl]-3-hydroxypropanoyl-CoA (R13477, EC 4.2.1.-). Catalysed by enoyl-CoA hydratase: GII33_01730.
3-[(3aS,4S,5R,7aS)-5-Hydroxy-7a-methyl-1-oxooctahydro-1H-inden-4-yl]-3-oxopropanoyl-CoA <=> (3aS,4S,5R,7aS)-5-Hydroxy-7a-methyl-1-oxooctahydro-1H-indene-4-carboxyl-CoA + Acetyl-CoA. 3-[(3aS,4S,5R,7aS)-5-Hydroxy-7a-methyl-1-oxooctahydro-1H-inden-4-yl]-3-oxopropanoyl-CoA + CoA <=> (3aS,4S,5R,7aS)-5-Hydroxy-7a-methyl-1-oxooctahydro-1H-indene-4-carboxyl-CoA + Acetyl-CoA (R13479, EC 2.3.1.16). Catalysed by acetyl-CoA acyltransferase: GII33_03800, GII33_03885, GII33_15145, GII33_04090, GII33_04105, GII33_16450, GII33_19365.
(3aS,4S,5R,7aS)-5-Hydroxy-7a-methyl-1-oxooctahydro-1H-indene-4-carboxyl-CoA <=> (7aS)-7a-Methyl-1,5-dioxo-2,3,5,6,7,7a-hexahydro-1H-indene-4-carboxyl-CoA (R13480). Catalysed by hydroxylacyl dehydrogenase: GII33_03795; acyl-CoA dehydrogenase: GII33_03820.
(3R)-2-(2-carboxyethyl)-3-methyl-6-oxocyclohex-1-ene-1-carboxyl-CoA <=> 9-Carboxy-6-methyl-3,7-dioxononanoyl-CoA. (3R)-2-(2-carboxyethyl)-3-methyl-6-oxocyclohex-1-ene-1-carboxyl-CoA + H2O <=> 9-Carboxy-6-methyl-3,7-dioxononanoyl-CoA (R13482, EC 4.1.-.-). Catalysed by COCHEA-CoA hydrolase alpha subunit: GII33_03830; COCHEA-CoA hydrolase beta subunit: GII33_03825.
9-Carboxy-6-methyl-3,7-dioxononanoyl-CoA <=> 7-Carboxy-4-methyl-5-oxoheptanoyl-CoA. 9-Carboxy-6-methyl-3,7-dioxononanoyl-CoA + CoA <=> 7-Carboxy-4-methyl-5-oxoheptanoyl-CoA + Acetyl-CoA (R13483, EC 2.3.1.16). Catalysed by acetyl-CoA acyltransferase: GII33_03800, GII33_03885, GII33_15145, GII33_04090, GII33_04105, GII33_16450, GII33_19365.

[Other genes on the map]
GII33_17490: CoA transferase [K01796; EC 5.1.99.4]
GII33_20005: CoA transferase [K01796; EC 5.1.99.4]
GII33_19710: 2Fe-2S iron-sulfur cluster binding domain-containing protein [K04755]
GII33_21845: 2Fe-2S iron-sulfur cluster binding domain-containing protein [K04755]
sfnG (GII33_20400): dimethyl sulfone monooxygenase SfnG [K17228; EC 1.14.14.35]
GII33_02600: acyl-CoA dehydrogenase [K22822; EC 1.3.99.-]
GII33_03260: 3-alpha,7-alpha, 12-alpha-trihydroxy-5-beta-cholest-24-enoyl-CoA hydratase [K28218; EC 4.2.1.-]
GII33_03980: acyl-CoA dehydrogenase [K28221; EC 1.3.99.-]
GII33_03790: acyl-CoA dehydrogenase [K28222; EC 1.3.99.-]
GII33_03845: SDR family NAD(P)-dependent oxidoreductase [K28225; EC 1.1.-.-]
GII33_03835: enoyl-CoA hydratase family protein [K28227; EC 4.1.-.-]
GII33_03990: acyl-CoA dehydrogenase [K28230; EC 1.3.99.-]
GII33_03985: acyl-CoA dehydrogenase [K28231; EC 1.3.99.-]
GII33_03995: enoyl-CoA hydratase [K28232; EC 4.2.1.-]

[Modules complete in this genome]
Ectoine biosynthesis, aspartate => ectoine (M00033)
Pentose phosphate pathway (Pentose phosphate cycle) (M00004)
Pentose phosphate pathway, oxidative phase, glucose-6P => ribulose-5P (M00006)
Pentose phosphate pathway, non-oxidative phase, fructose-6P => ribose-5P (M00007)
Dissimilatory nitrate reduction, nitrate => ammonia (M00530)
Phosphate acetyltransferase-acetate kinase pathway, acetyl-CoA => acetate (M00579)
Methylcitrate cycle (M00982)
